Methionine and cysteine metabolism in Escherichia coli EC1850
Subsystem of AGORA2 Escherichia coli EC1850, a genome-scale metabolic model of Escherichia coli EC1850, version 2.01. It holds 30 reactions and 42 genes.

1. homoserine O-succinyltransferase (HSST), EC 2.3.1.46
   L-homoserine + Succinyl-CoA => CoA + O-Succinyl-L-homoserine  (cytosol)
   Genes: 1005545.3.5050.peg
   MetaNetX MNXR3051

2. O-succinylhomoserine lyase reversible (SHSL1r), EC 4.2.99.9
   L-cysteine + O-Succinyl-L-homoserine <=> L-cystathionine + H+ + Succinate  (cytosol)
   Genes: WP_001301705.1 or BB97_RS01950
   MetaNetX MNXR15065

3. cystathionine b-lyase (CYSTL), EC 4.4.1.8
   L-cystathionine + H2O => L-homocysteine + Ammonium + Pyruvate  (cytosol)
   Genes: WP_001302355.1 or BB97_RS06745
   MetaNetX MNXR93712

4. Adenosylhomocysteinase (AHC), EC 3.3.1.1
   S-Adenosyl-L-homocysteine + H2O <=> Adenosine + L-homocysteine  (cytosol)
   Genes: WP_000891621.1
   MetaNetX MNXR578

5. Cystathionine Beta-Synthase (CYSTS), EC 4.2.1.22
   L-homocysteine + L-serine => L-cystathionine + H2O  (cytosol)
   Genes: 1005545.3.3333_5.peg or 1005545.3.3339_7.peg
   Rhea 10115; KEGG R01290; MetaNetX MNXR97019

6. Methionine Synthase (METS), EC 2.1.1.13
   5-Methyltetrahydrofolate + L-homocysteine => H+ + L-methionine + 5,6,7,8-Tetrahydrofolate  (cytosol)
   Genes: 1005545.3.5056.peg
   Rhea 11175; KEGG R00946; MetaNetX MNXR101481

7. Methionine Adenosyltransferase (METAT), EC 2.5.1.6
   ATP + H2O + L-methionine => S-Adenosyl-L-methionine + phosphate + Diphosphate  (cytosol)
   Genes: BB97_RS32660 or BB97_RS07075
   Rhea 21083; KEGG R00177; MetaNetX MNXR101407

8. Methyltransferase (5MTHCYST), EC 2.1.1.-
   5 Methyltetrahydropteroyltri L glutamate + S-Adenosyl-L-homocysteine + H+ <=> S-Adenosyl-L-methionine + Tetrahydropteroyltri L glutamate  (cytosol)
   Genes: BB97_RS02510 or WP_000153906.1
   MetaNetX MNXR29256

9. S-adenosyl-L-methionine:(S)-coclaurine-N-methyltransferase (AMETCMT)
   S-Adenosyl-L-methionine + (S)-Coclaurine <=> S-Adenosyl-L-homocysteine + H+ + (S)-N-Methylcoclaurine  (cytosol)
   Genes: BB97_RS15420 or WP_001286577.1

10. S-adenosylhomocysteine nucleosidase reversible (AHCYSNS_r), EC 3.2.2.9
   S-Adenosyl-L-homocysteine + H2O <=> Adenine + S-Ribosyl-L-homocysteine  (cytosol)
   Genes: BB97_RS23965 and BB97_RS23965
   MetaNetX MNXR579

11. S-ribosylhomocysteine cleavage enzyme (RHCCE), EC 4.4.1.21
   S-Ribosyl-L-homocysteine => 4,5-dihydroxy-2,3-pentanedione + L-homocysteine  (cytosol)
   Genes: WP_001130215.1 or BB97_RS08400
   MetaNetX MNXR4623

12. 5 methyltetrahydropteroyltriglutamate homocysteine S methyltransferase (MTHPTGHM), EC 2.1.1.14
   5 Methyltetrahydropteroyltri L glutamate + L-homocysteine => L-methionine + Tetrahydropteroyltri L glutamate  (cytosol)
   Genes: 1005545.3.4863_18.peg
   MetaNetX MNXR7613

13. methionine g lyase (METGL), EC 4.4.1.11
   H2O + L-methionine => 2-Oxobutanoate + Methanethiol + Ammonium  (cytosol)
   Genes: BB97_RS13055
   MetaNetX MNXR83302

14. O-succinylhomoserine lyase (elimination), reversible (SHSL4r), EC 4.2.99.9
   H2O + O-Succinyl-L-homoserine <=> 2-Oxobutanoate + H+ + Ammonium + Succinate  (cytosol)
   Genes: WP_001301705.1 or BB97_RS01950
   MetaNetX MNXR84197

15. L-methionine methanethiol-lyase (METML)
   L-methionine <=> 2-Aminobut-2-enoate + Methanethiol  (cytosol)
   Genes: BB97_RS13055

16. L-methionine-S-oxide reductase, reversible (METSOXR1r), EC 1.8.4.13, 1.8.4.14
   L-Methionine Sulfoxide + Reduced thioredoxin <=> H2O + L-methionine + Oxidized thioredoxin  (cytosol)
   Genes: BB97_RS00485
   MetaNetX MNXR83306

17. cysteine synthase (Thiosulfate) (CYSS3r), EC 2.5.1.47
   O-Acetyl-L-serine + Reduced thioredoxin + thiosulfate(2-) <=> Acetate + L-cysteine + H+ + Sulfite + Oxidized thioredoxin  (cytosol)
   Genes: BB97_RS09595
   MetaNetX MNXR82091

18. Cysteine Desulfhydrase (CYSDS), EC 4.4.1.1
   L-cysteine + H2O => Hydrogen sulfide + Ammonium + Pyruvate  (cytosol)
   Genes: BB97_RS06745 or WP_001302355.1
   MetaNetX MNXR82085

19. cysteine synthase (CYSS), EC 2.5.1.47
   O-Acetyl-L-serine + Hydrogen sulfide => Acetate + L-cysteine + H+  (cytosol)
   Genes: 1005545.3.3333_5.peg or 1005545.3.3339_7.peg
   MetaNetX MNXR30965

20. Cysteine Transaminase (CYSTA), EC 2.6.1.1, 2.6.1.3
   2-Oxoglutarate + L-cysteine <=> L-glutamate + 3-mercaptopyruvate  (cytosol)
   Genes: WP_000612040.1
   KEGG R00896; MetaNetX MNXR96990

21. 2-keto-4-methylthiobutyrate transamination (UNK3), EC 2.6.1.5, 2.6.1.57
   2-keto-4-methylthiobutyrate + L-glutamate => 2-Oxoglutarate + L-methionine  (cytosol)
   Genes: BB97_RS21695
   KEGG R07396; MetaNetX MNXR95923

22. 3-Mercaptopyruvate:Cyanide Sulfurtransferase (HMR_6515), EC 2.8.1.2
   3-mercaptopyruvate + Sulfite => Pyruvate + thiosulfate(2-)  (cytosol)
   Genes: WP_000951221.1 or BB97_RS20620
   Rhea 21743; KEGG R03105

23. 3-sulfolactate bisulfite-lyase (SLBSL)
   3-Sulfolactate <=> H+ + Pyruvate + Sulfite  (cytosol)
   Genes: WP_001237796.1 or BB97_RS14585

24. 3-Mercaptolactate:NAD+ Oxidoreductase (MCLOR), EC 1.1.1.27
   3-Mercaptolactate + NAD+ <=> H+ + 3-mercaptopyruvate + NADH  (cytosol)
   Genes: BB97_RS03805
   MetaNetX MNXR69411

25. 3-Mercaptopyruvate Sulfurtransferase (MCPST), EC 2.8.1.2
   hydrogen cyanide + 3-mercaptopyruvate => H+ + Pyruvate + thiocyanate  (cytosol)
   Genes: BB97_RS20620 or WP_000951221.1
   KEGG R03106; MetaNetX MNXR101422

26. O-Acetyl-L-homoserine succinate-lyase (adding cysteine) (METB1), EC 2.5.1.48
   O-Acetyl-L-homoserine + L-cysteine => Acetate + L-cystathionine + H+  (cytosol)
   Genes: 1005545.3.4986.peg
   MetaNetX MNXR79604

27. S-adenosyl-L-methionine:S-adenosyl-L-methionine 3-amino-3-carboxypropyltransferase (AMTH3A3CPT)
   3 S-Adenosyl-L-methionine <=> 3 5-Methylthioadenosine + 4 H+ + Nicotianamine  (cytosol)
   Genes: BB97_RS09595

28. RE3009C
   Phosphoadenosine phosphosulfate + Reduced thioredoxin => 2 H+ + adenosine 3,5-bismonophosphate(4-) + Sulfite + Oxidized thioredoxin  (cytosol)
   Genes: (BB97_RS08040 and unknown gene) or (WP_000526515.1 or WP_000213028.1 or WP_000534648.1)
   MetaNetX MNXR83571

29. Serine acetyltransferase (EC 2.3.1.30) (SERATi)
   Acetyl-CoA + L-serine => O-Acetyl-L-serine + CoA  (cytosol)
   Genes: 1005545.3.2580_1.peg or 1005545.3.4597_1.peg or 1005545.3.538_4.peg
   MetaNetX MNXR4808

30. L-Serine Ammonia-Lyase Ec:4.3.1.17 (r0060)
   L-serine => Ammonium + Pyruvate  (cytosol)
   Genes: (WP_000624305.1 or WP_000622103.1) or ((BB97_RS13760 or BB97_RS07850 or BB97_RS06240) and (BB97_RS13760 or BB97_RS07850 or BB97_RS06240))
   MetaNetX MNXR84190

Genes: BB97_RS02510, WP_000153906.1, WP_000891621.1, BB97_RS23965, BB97_RS15420, WP_001286577.1, BB97_RS09595, BB97_RS06745, WP_001302355.1, 1005545.3.3333_5.peg, 1005545.3.3339_7.peg, WP_000612040.1, WP_000951221.1, BB97_RS20620, 1005545.3.5050.peg, BB97_RS03805, BB97_RS32660, BB97_RS07075, 1005545.3.4986.peg, BB97_RS13055, 1005545.3.5056.peg, BB97_RS00485, 1005545.3.4863_18.peg, BB97_RS08040, WP_000526515.1, WP_000213028.1, WP_000534648.1, WP_001130215.1, BB97_RS08400, 1005545.3.2580_1.peg, 1005545.3.4597_1.peg, 1005545.3.538_4.peg, WP_001301705.1, BB97_RS01950, WP_001237796.1, BB97_RS14585, BB97_RS21695, WP_000624305.1, WP_000622103.1, BB97_RS13760, BB97_RS07850, BB97_RS06240